A KEGG organism pathway
Organism: Allobosea vestrisii (Prokaryotes > Bacteria > Alphaproteobacteria > Allobosea)
Projected from a reference pathway through KEGG orthologs, so not all of it need apply to this organism.

Reactions
- Sulfate => Adenylyl sulfate. ATP + Sulfate <=> Diphosphate + Adenylyl sulfate (R00529, EC 2.7.7.4). Catalysed by sulfate adenylyltransferase subunit 1: cysN (QO058_00590); sulfate adenylyltransferase subunit 2: cysD (QO058_00585).
- 3'-Phosphoadenylyl sulfate => Sulfite. Thioredoxin + 3'-Phosphoadenylyl sulfate <=> Thioredoxin disulfide + Sulfite + Adenosine 3',5'-bisphosphate (R02021, EC 1.8.4.8). Catalysed by phosphoadenosine phosphosulfate reductase: QO058_00580.
- Sulfite => Hydrogen sulfide. Hydrogen sulfide + 3 NADP+ + 3 H2O <=> Sulfite + 3 NADPH + 3 H+ (R00858, EC 1.8.1.2). Catalysed by sulfite reductase (NADPH) flavoprotein alpha-component: QO058_28135.
- Thiosulfate => Sulfate. Thiosulfate + 5 H2O + 8 Ferricytochrome c <=> 2 Sulfate + 8 Ferrocytochrome c + 10 H+ (R10151). Catalysed by L-cysteine S-thiosulfotransferase: soxA (QO058_10870); L-cysteine S-thiosulfotransferase: soxX (QO058_10865), soxX (QO058_12810); S-sulfosulfanyl-L-cysteine sulfohydrolase: soxB (QO058_10885); sulfane dehydrogenase subunit SoxC: soxC (QO058_10890); sulfur-oxidizing protein SoxY: soxY (QO058_10875), QO058_12815; sulfur-oxidizing protein SoxZ: soxZ (QO058_10880), soxZ (QO058_12820); S-disulfanyl-L-cysteine oxidoreductase SoxD: QO058_10895.
- Hydrogen sulfide => Sulfur. Hydrogen sulfide + 2 Ferricytochrome c <=> Sulfur + 2 Ferrocytochrome c + 2 H+ (R09499, EC 1.8.2.3). Catalysed by sulfide dehydrogenase [flavocytochrome c] flavoprotein chain: QO058_10910.
- Hydrogen sulfide => L-Cysteine. O-Acetyl-L-serine + Hydrogen sulfide <=> L-Cysteine + Acetate (R00897, EC 2.5.1.47). Catalysed by cysteine synthase: QO058_05730, cysK (QO058_18310), QO058_24390, QO058_30595.

Name of this pathway: Sulfur cycle - Allobosea vestrisii
KEGG pathway bves01320
Class: Pathway map

Sulfur is one of the six most common chemical elements CHNOPS that constitute living organisms. This map shows a biogeochemical cycle of sulfur compounds and how different microorganisms are responsible for chemical transformations under different environments including atmospheric, hydrospheric and lithospheric environments. Details of chemical reactions and responsible enzymes are shown in map00920 for Sulfur metabolism. Here chemical transformations are represented by KEGG modules, including sulfur reduction from elemental sulfur to hydrogen sulfide by sulfur-reducing bacteria and archaea, sulfide oxidation from hydrogen sulfide to elemental sulfur by sulfur-oxidizing phototrophs, sulfur oxidataion from thiosulfate to sulfate by sulfur-oxidizing chemotrophs, dissimilatory sulfate reduction by sulfate-reducing bacteria and archaea, and assimilatory sulfate reduction by both prokaryotes and eukaryotes excluding animals.

Modules complete in this genome
- Cysteine biosynthesis, serine => cysteine (M00021)
- Sulfur oxidation, SOX system, thiosulfate => sulfate (M00595)
